Cysteine and methionine metabolism in Homo sapiens
Subsystem of blankName (saracardoso/Metabolic_Models), a genome-scale metabolic model of Homo sapiens. It holds 40 reactions and 39 genes.

1. MAR03877, EC 3.3.1.1
   H2O + SAH => adenosine + homocysteine  (cytosol)
   Genes: AHCY or AHCYL2 or AHCYL1
   Evidence: PMID 8093102

2. MAR03879, EC 4.2.1.22
   homocysteine + serine => H2O + L-cystathionine  (cytosol)
   Genes: CBS
   Evidence: PMID 681363 Closed in the default model.

3. MAR03881, EC 4.4.1.1
   H2O + L-cystathionine => 2-oxobutyrate + cysteine + H+ + NH3  (cytosol)
   Genes: CTH
   Evidence: PMID 10212249, 629532

4. MAR03912, EC 2.6.1.1, 2.6.1.3
   AKG + cysteine <=> glutamate + mercaptopyruvate  (cytosol)
   Genes: GOT1 or GOT2
   Evidence: PMID 7426616, 7719646

5. MAR05391, EC 2.6.1.5
   4-methylthio-2-oxobutanoic acid + glutamate => AKG + methionine  (cytosol)
   Genes: TAT Closed in the default model.

6. MAR08066, EC 2.6.1.1, 2.6.1.3
   3-sulfopyruvate + glutamate <=> AKG + L-cysteate  (cytosol)
   Genes: GOT1 or GOT2

7. MAR03875, EC 2.5.1.6
   ATP + H2O + methionine => Pi + PPi + SAM  (cytosol)
   Genes: MAT2B or MAT1A or MAT2A
   Evidence: PMID 7213623

8. MAR05390, EC 1.4.3.2
   H2O + methionine + O2 => 4-methylthio-2-oxobutanoic acid + H+ + H2O2 + NH3  (cytosol)
   Genes: IL4I1

9. Methionine Transaminase, EC 3.1.1.3
   methionine + pyruvate => alanine + 4-Methyl-Thio-Oxo-Butyrate  (cytosol)
   Evidence: PMID 1770796, 3689352, 7848263, 619045 Closed in the default model.

10. Methionine Decarboxylase, EC 3.1.1.3
   H+ + 4-Methyl-Thio-Oxo-Butyrate => CO2 + 3-Methyl-Thio-Propionate  (cytosol)
   Evidence: PMID 100496, 619045 Closed in the default model.

11. MAR03928, EC 2.8.1.2
   H+ + mercaptopyruvate + sulfite => H2S2O3 + pyruvate  (cytosol)
   Genes: MPST or TST
   Evidence: PMID 1953758, 851908

12. L-Cysteine L-Homocysteine-Lyase (Deaminating), EC 4.4.1.1
   cysteine + H2O <=> H+ + H2S + NH4+ + pyruvate  (cytosol)
   Genes: CTH
   Evidence: PMID 10212249, 629532

13. MAR04323, EC 4.2.1.22
   H+ + H2S + serine => cysteine + H2O  (cytosol)
   Genes: CBS
   Evidence: PMID 681363 Closed in the default model.

14. MAR03996, EC 1.8.1.6
   cystine + H+ + NADH <=> 2 cysteine + NAD+  (cytosol)

15. MAR04302, EC 4.4.1.1, 4.4.1.8
   cysteine + H2O => 2 H+ + H2S + NH3 + pyruvate  (cytosol)
   Genes: CTH
   Evidence: PMID 10212249, 629532

16. MAR08685
   3-mercaptolactate + cysteine + NAD+ => 3-mercaptolactate-cysteine-disulfide + H+ + NADH  (cytosol) Closed in the default model.

17. Formation of Sulfocysteine
   cysteine + H+ + sulfite => S-Sulfo-L-Cysteine  (cytosol)
   Evidence: PMID 2621485 Closed in the default model.

18. MAR06515, EC 2.8.1.2
   mercaptopyruvate + sulfite => pyruvate + thiosulfate  (cytosol)
   Genes: MPST or TST

19. MAR06518, EC 2.8.1.2
   hydrogen-cyanide + mercaptopyruvate => H+ + pyruvate + thiocyanate  (cytosol)
   Genes: MPST or TST

20. MAR03917, EC 2.1.1.13
   5-methyl-THF + homocysteine => H+ + methionine + THF  (cytosol)
   Genes: MTR
   Evidence: PMID 7961628, 9013615 Closed in the default model.

21. MAR03920, EC 3.1.1.2
   H2O + homocysteine-thiolactone <=> H+ + homocysteine  (cytosol)
   Genes: PON1 or PON3 or PON2
   Evidence: PMID 12234471, 11226414

22. Formation of Homocystine
   2 GSH + L-Homocystine <=> GSSG + 2 homocysteine  (cytosol)
   Evidence: PMID 6808450, 24302617

23. MAR03919, EC 3.5.1.14
   H2O + N-acetylmethionine => acetate + methionine  (cytosol)
   Genes: ABHD14A-ACY1 or ACY1
   Evidence: PMID 9518469 Closed in the default model.

24. MAR03995, EC 1.8.1.9
   cystine + H+ + NADPH => 2 cysteine + NADP+  (cytosol)
   Genes: ATG9B or TXNRD2 or TXNRD3 or TXNRD1
   Evidence: PMID 18042542 Closed in the default model.

25. MAR05381
   PAPS + thioredoxin => 2 H+ + oxidized thioredoxin + PAP + sulfite  (cytosol)
   Genes: SULT1A3 Closed in the default model.

26. MAR05385, EC 5.3.1.23
   methylthioribose-1p => S-methyl-5-thio-D-ribulose-1-phosphate  (cytosol)
   Genes: MRI1

27. MAR05386, EC 4.2.1.109
   S-methyl-5-thio-D-ribulose-1-phosphate => 2,3-diketo-5-methylthiopentyl-1-phosphate + H2O  (cytosol)
   Genes: APIP

28. Acireductone Synthase, EC 3.1.3.77
   2,3-diketo-5-methylthiopentyl-1-phosphate + H2O => 1,2-dihydroxy-5-(methylthio)pent-1-en-3-one + Pi  (cytosol)
   Genes: ENOPH1
   Evidence: PMID 21749716

29. Acireductone Dixoygenase 1, EC 1.13.11.54
   1,2-dihydroxy-5-(methylthio)pent-1-en-3-one + O2 => 4-methylthio-2-oxobutanoic acid + formate + 2 H+  (cytosol)
   Genes: ADI1
   Evidence: PMID 21749716

30. MAR05418, EC 2.3.1.1
   CoA + H+ + N-acetylmethionine => acetyl-CoA + methionine  (mitochondria)
   Genes: NAGS
   Evidence: PMID 12594532, 12459178 Closed in the default model.

31. MAR05419, EC 2.3.1.1
   CoA + H+ + N-acetyl-L-cysteine <=> acetyl-CoA + cysteine  (mitochondria)
   Genes: NAGS
   Evidence: PMID 8898873, 7126172

32. MAR06519, EC 1.1.1.27
   3-mercaptolactate + NAD+ => H+ + mercaptopyruvate + NADH  (cytosol)
   Genes: LDHB or UEVLD or LDHC or LDHAL6A or LDHAL6B Closed in the default model.

33. MAR06520, EC 2.8.1.1
   hydrogen-cyanide + thiosulfate <=> H+ + sulfite + thiocyanate  (mitochondria)
   Genes: MPST or TST
   Evidence: PMID 1953758, 9070219

34. MAR04189, EC 1.8.3.1
   H2O + O2 + sulfite => H2O2 + sulfate  (mitochondria)
   Genes: SUOX
   Evidence: PMID 12763039, 16475804, 17459792 Closed in the default model.

35. MAR08062
   dehydroalanine + NADPH + PAPS => L-cysteate + NADP+ + PAP  (cytosol)
   Genes: SULT1A3 Closed in the default model.

36. MAR08068, EC 1.1.1.37
   (S)-3-sulfolactate + NAD+ <=> 3-sulfopyruvate + H+ + NADH  (cytosol)
   Genes: MDH1 or MDH1B

37. MAR08069, EC 1.1.1.37
   (S)-3-sulfolactate + NAD+ <=> 3-sulfopyruvate + H+ + NADH  (mitochondria)
   Genes: MDH2

38. MAR08067, EC 2.6.1.1, 2.6.1.3
   3-sulfopyruvate + glutamate <=> AKG + L-cysteate  (mitochondria)
   Genes: GOT2

39. MAR08682
   cystine + 2 GSH => 2 cysteine + GSSG  (cytosol) Closed in the default model.

40. Hypotaurine Oxidase, Extracellular
   O2 + 2 hypotaurine => 2 taurine  (extracellular) Closed in the default model.

Genes: MAT2B, MAT1A, MAT2A, AHCY, AHCYL2, AHCYL1, CBS, CTH, GOT1, GOT2, MTR, ABHD14A-ACY1, ACY1, PON1, PON3, PON2, MPST, TST, ATG9B, TXNRD2, TXNRD3, TXNRD1, SUOX, SULT1A3, MRI1, APIP, ENOPH1, ADI1, IL4I1, TAT, NAGS, LDHB, UEVLD, LDHC, LDHAL6A, LDHAL6B, MDH1, MDH1B, MDH2